28118.6 (emmamglass/Bacterial_Pathogens_GENRE_Database): Propanoate metabolism
Organism: Odoribacter splanchnicus
7 reactions and 8 genes.
The model file names no subsystems; reactions are grouped by the subsystem or pathway that their identifiers have in BiGG, VMH, KEGG or MetaCyc, so a group may be only a fragment of its pathway.
Identifiers like osp:Odosp_3178 are KEGG genes, often of other species, which seem to stand in for this genome's matching genes.

reaction | equation | compartment | EC | gene rule | PMID
rxn00990_c: Acetoacetyl-CoA:acetate CoA-transferase | Acetate + Acetoacetyl-CoA ⇌ Acetyl-CoA + Acetoacetate | cytosol | 2.8.3.-, 2.8.3.8 | osp:Odosp_3178 or osp:Odosp_3169 | -
rxn35425_c: 2-Oxobutanoate formate lyase | CoA + 2-Oxobutyrate ⇌ Propionyl-CoA + Formate | cytosol | 2.3.1.-, 2.3.1.54 | pace:A6070_05715 | -
rxn00669_c: Propanoate:CoA ligase (ADP-forming) | Propionate + ATP + CoA ⇌ ADP + Phosphate + Propionyl-CoA | cytosol | 6.2.1.13 | pab:PAB0854 | -
rxn28107_c: PTAALT-RXN | Phosphate + Propionyl-CoA ⇌ CoA + Propionyl phosphate | cytosol | 2.3.1.-, 2.3.1.222, 2.3.1.8 | osp:Odosp_0669 | -
rxn28091_c: ATP:propanoate phosphotransferase | Propionate + ATP ⇌ Propionyl phosphate + ADP | cytosol | 2.7.2.1, 2.7.2.15 | osp:Odosp_0668 | -
rxn00748_c: Glycerone-Phosphate Phosphate-Lyase (Methylglyoxal-Forming) | Glycerone-phosphate → Phosphate + 2-Oxopropanal | cytosol | 4.2.3.3 | osp:Odosp_1909 | -
rxn26078_c: R02528 | NADPH + H+ + 2-Oxopropanal ⇌ Acetol + NADP | cytosol | 1.1.1.- | osp:Odosp_2667 | -